One subsystem of AGORA2 Escherichia coli KTE81, a genome-scale metabolic model of Escherichia coli KTE81, version 2.01: 7 reactions and 6 genes.

1. carbamate hydro-lyase, EC 4.2.1.104
   Cyanate + H2O -> Carbamate  (cytosol)
   Genes: WP_000616243.1 or A1UY_RS16840
   MetaNetX MNXR17227

2. carbamate hydro-lyase, EC 4.2.1.104
   Carbamate + 2 H+ <-> CO2 + Ammonium  (cytosol)
   Genes: WP_000616243.1 or A1UY_RS16840
   MetaNetX MNXR81877

3. Cyanate C-N-lyase
   Cyanate + H+ + Bicarbonate <-> Carbamate + CO2  (cytosol)
   Genes: WP_000616243.1 or A1UY_RS16840

4. NADH:hydroxylamine oxidoreductase
   H2O + NAD+ + Ammonium <-> 2 H+ + Hydroxylamine + NADH  (cytosol)
   Genes: WP_000458809.1 or A1UY_RS14455

5. nitric oxide dioxygenase, EC 1.14.12.17
   NADH + 2 Nitric oxide + 2 O2 -> H+ + NAD+ + 2 Nitrate  (cytosol)
   Genes: 1182688.3.3218_88.peg
   MetaNetX MNXR3849

6. nitric oxide dioxygenase, EC 1.14.12.17
   NADPH + 2 Nitric oxide + 2 O2 -> H+ + NADP+ + 2 Nitrate  (cytosol)
   Genes: 1182688.3.3218_88.peg
   MetaNetX MNXR3850

7. Ureidoglycolate hydrolase, EC 3.5.3.19
   H2O + 2 H+ + (-)-Ureidoglycolate -> CO2 + glyoxylate + 2 Ammonium  (cytosol)
   Genes: A1UY_RS16075
   MetaNetX MNXR84388

Genes: WP_000616243.1, A1UY_RS16840, WP_000458809.1, A1UY_RS14455, 1182688.3.3218_88.peg, A1UY_RS16075

Subsystem: Nitrogen metabolism